bacIII-FNE-F8_SEED_model (celawson87/reverseEcology): Biotin metabolism
Organism: an organism or community that the file does not name
3 reactions and 3 genes.
The model file names no subsystems; reactions are grouped by the subsystem or pathway that their identifiers have in BiGG, VMH, KEGG or MetaCyc, so a group may be only a fragment of its pathway.

1. 6-Carboxyhexanoyl-CoA:L-alanine C-carboxyhexanoyltransferase (rxn02297_c0), EC 2.3.1.47
   H+ + Pimeloyl-CoA + L-Alanine -> CO2 + 8-Amino-7-oxononanoate + CoA  (cytosol_0)
   Genes: bacIII-FNE-F8_CDS_6302

2. S-Adenosyl-L-methionine:8-amino-7-oxononanoate aminotransferase (rxn02312_c0), EC 2.6.1.62
   S-Adenosyl-L-methionine + 8-Amino-7-oxononanoate <-> S-Adenosyl-4-methylthio-2-oxobutanoate + 7-8-Diaminononanoate  (cytosol_0)
   Genes: bacIII-FNE-F8_CDS_6304

3. 7,8-Diaminononanoate:carbon-dioxide cyclo-ligase (rxn02277_c0), EC 6.3.3.3
   ATP + CO2 + 7-8-Diaminononanoate -> Dethiobiotin + 3 H+ + Phosphate + ADP  (cytosol_0)
   Genes: bacIII-FNE-F8_CDS_6303